KBase model GCF_000699505.1: Inositol phosphate metabolism
Organism: Rhodoluna lacicola
4 reactions and 6 genes.
The model file names no subsystems; reactions are grouped by the subsystem or pathway that their identifiers have in BiGG, VMH, KEGG or MetaCyc, so a group may be only a fragment of its pathway.

- DKHP <=> Glycerone-phosphate + 3-Oxopropanoate in the cytosol. 2-Deoxy-5-keto-D-gluconic acid 6-phosphate Dihydroxyacetone phosphate-lyase (EC 4.1.2.29), encoded by RHOLA_RS04815.
- 2-Inosose => H2O + DKDI in the cytosol. 2,4,6/3,5-Pentahydroxycyclohexanone hydro-lyase (EC 4.2.1.44), encoded by RHOLA_RS00480 and RHOLA_RS06655 and RHOLA_RS04785.
- H2O + DKDI => H+ + 5-Deoxy glucuronic acid in the cytosol. 3D-(3,5/4)-Trihydroxycyclohexane-1,2-dione acylhydrolase (decyclizing) (EC 3.7.1.-, 3.7.1.22), encoded by RHOLA_RS04800.
- 5-Deoxy glucuronic acid <=> DKH in the cytosol. 5-Deoxy-glucuranate isomerase (EC 5.3.1.-), encoded by RHOLA_RS04805.